Model Exported from COBRA Toolbox (hongzhonglu/yeast_GEM_multi_omics_analysis): Porphyrin and chlorophyll metabolism
Organism: Saccharomyces cerevisiae S288C
12 reactions and 20 genes.

1. 5-aminolevulinate synthase (r_0081)
   H+ + L-glycine + succinyl-CoA → 5-aminolevulinate + CO2 + CoA  (cytoplasm)
   Genes: HEM1

2. porphobilinogen synthase (r_0935)
   2 5-aminolevulinate → H+ + 2 H2O + porphobilinogen  (cytoplasm)
   Genes: HEM2

3. hydroxymethylbilane synthase (r_0557)
   H2O + 4 porphobilinogen → 4 ammonium + preuroporphyrinogen  (cytoplasm)
   Genes: HEM3

4. uroporphyrinogen-III synthase (r_1083)
   preuroporphyrinogen → H2O + uroporphyrinogen III  (cytoplasm)
   Genes: HEM4

5. uroporphyrinogen decarboxylase (uroporphyrinogen III) (r_1081)
   4 H+ + uroporphyrinogen III → 4 CO2 + coproporphyrinogen III  (cytoplasm)
   Genes: HEM12

6. coproporphyrinogen oxidase (O2 required) (r_0304)
   coproporphyrinogen III + 2 H+ + oxygen → 2 CO2 + 2 H2O + protoporphyrinogen  (cytoplasm)
   Genes: HEM13

7. protoporphyrinogen oxidase (r_0942)
   3 oxygen + 2 protoporphyrinogen → 6 H2O + 2 protoporphyrin  (cytoplasm)
   Genes: HEM14

8. ferrochelatase (r_0436)
   iron(2+) + protoporphyrin → ferroheme b + 2 H+  (cytoplasm)
   Genes: HEM15

9. Heme O synthase (r_0531)
   farnesyl diphosphate + ferroheme b + H2O → diphosphate + heme o  (cytoplasm)
   Genes: COX10

10. heme O monooxygenase (r_0530)
   heme o + NADH + oxygen → H2O + heme a + NAD  (cytoplasm)
   Genes: COX15 or (ARH1 and YAH1)

11. Fe(II):NADP+ oxidoreductase (r_4275)
   NADPH + 2 iron(3+) ⇌ H+ + 2 iron(2+) + NADP(+)  (cytoplasm)
   Genes: FRE8 or FRE2 or FRE1 or FRE4 or FRE7 or FRE3 or FRE5
   Note: added after new annotation (PR #142)

12. Fe(II):NADP+ oxidoreductase (r_4276)
   NADPH + 2 iron(3+) ⇌ H+ + 2 iron(2+) + NADP(+)  (cytoplasm)
   Genes: FRE6
   Note: added after new annotation (PR #142)

Genes: HEM1, HEM13, HEM15, COX15, ARH1, YAH1, COX10, HEM3, HEM2, HEM14, HEM12, HEM4, FRE8, FRE2, FRE1, FRE4, FRE7, FRE3, FRE5, FRE6